Fatty acid elongation in Flavobacteriaceae bacterium (strain 3519-10)
Subsystem of Path2Models BMID000000141935, a genome-scale metabolic model of Flavobacteriaceae bacterium (strain 3519-10). It holds 13 reactions and 6 genes.
The model assigns no subsystems; reactions are grouped by the KEGG pathway of their KEGG reaction, so a group may be only a fragment of its pathway. Arrows are two-way because the pipeline did not curate directions.

reaction | equation | compartment | EC | gene rule | PMID
butanoyl-CoA:acetyl-CoA C-butanoyltransferase | CoA + 3-oxohexanoyl-CoA ⇌ acetyl-CoA(4-) + butanoyl-CoA | intracellular | 2.3.1.155, 2.3.1.16, 2.3.1.9 | FIC_00965 or FIC_00944 | -
Hexanoyl-CoA:acetyl-CoA C-acyltransferase | CoA + 3-oxooctanoyl-CoA ⇌ acetyl-CoA(4-) + hexanoyl-CoA | intracellular | 2.3.1.155, 2.3.1.16, 2.3.1.9 | FIC_00944 | -
Octanoyl-CoA:acetyl-CoA C-acyltransferase | CoA + 3-oxodecanoyl-CoA ⇌ acetyl-CoA(4-) + octanoyl-CoA(4-) | intracellular | 2.3.1.155, 2.3.1.16, 2.3.1.9 | FIC_00944 | -
Decanoyl-CoA:acetyl-CoA C-acyltransferase | CoA + 3-oxolauroyl-CoA ⇌ acetyl-CoA(4-) + decanoyl-CoA | intracellular | 2.3.1.155, 2.3.1.16, 2.3.1.9 | FIC_00944 | -
Lauroyl-CoA:acetyl-CoA C-acyltransferase | CoA + 3-oxotetradecanoyl-CoA ⇌ acetyl-CoA(4-) + lauroyl-CoA(4-) | intracellular | 2.3.1.155, 2.3.1.16, 2.3.1.9 | FIC_00944 | -
myristoyl-CoA:acetylCoA C-myristoyltransferase | CoA + 3-oxopalmitoyl-CoA(4-) ⇌ acetyl-CoA(4-) + myristoyl-CoA(4-) | intracellular | 2.3.1.155, 2.3.1.16, 2.3.1.9 | FIC_00944 | -
(S)-hydroxyhexanoyl-CoA:NAD+ oxidoreductase | H(+) + NADH(2-) + 3-oxohexanoyl-CoA ⇌ (S)-3-hydroxyhexanoyl-CoA + NAD(+) | intracellular | 1.1.1.211, 1.1.1.35 | FIC_00946 | -
(S)-hydroxyoctanoyl-CoA:NAD+ oxidoreductase | H(+) + NADH(2-) + 3-oxooctanoyl-CoA ⇌ (S)-3-hydroxyoctanoyl-CoA + NAD(+) | intracellular | 1.1.1.211, 1.1.1.35 | FIC_00946 | -
(S)-hydroxydecanoyl-CoA:NAD+ oxidoreductase | H(+) + NADH(2-) + 3-oxodecanoyl-CoA ⇌ (S)-3-hydroxydecanoyl-CoA + NAD(+) | intracellular | 1.1.1.211, 1.1.1.35 | FIC_00946 | -
(S)-3-hydroxydodecanoyl-CoA:NAD+ oxidoreductase | H(+) + NADH(2-) + 3-oxolauroyl-CoA ⇌ (S)-3-hydroxylauroyl-CoA + NAD(+) | intracellular | 1.1.1.211, 1.1.1.35 | FIC_00946 | -
(S)-3-Hydroxytetradecanoyl-CoA:NAD+ oxidoreductase | H(+) + NADH(2-) + 3-oxotetradecanoyl-CoA ⇌ (S)-3-hydroxytetradecanoyl-CoA + NAD(+) | intracellular | 1.1.1.211, 1.1.1.35 | FIC_00946 | -
(S)-3-Hydroxyhexadecanoyl-CoA:NAD+ oxidoreductase | H(+) + NADH(2-) + 3-oxopalmitoyl-CoA(4-) ⇌ NAD(+) + (S)-3-hydroxypalmitoyl-CoA | intracellular | 1.1.1.211, 1.1.1.35 | FIC_00946 | -
Palmitoyl-CoA hydrolase | H2O + palmitoyl-CoA ⇌ H(+) + palmitate + CoA | intracellular | 3.1.2.2, 3.1.2.22 | FIC_01572 or FIC_01860 or MetaCyc_GHFZ_156_MONOMER | -